Glycolysis / Gluconeogenesis in Azospira oryzae PS
Subsystem of KBase model GCF_000236665.1, a genome-scale metabolic model of Azospira oryzae PS. It holds 19 reactions and 22 genes.
The model file names no subsystems; reactions are grouped by the subsystem or pathway that their identifiers have in BiGG, VMH, KEGG or MetaCyc, so a group may be only a fragment of its pathway.

- NAD + Phosphate + Glyceraldehyde3-phosphate ⇌ NADH + H+ + 1,3-Bisphospho-D-glycerate in the cytosol. D-Glyceraldehyde-3-phosphate:NAD+ oxidoreductase(phosphorylating) (EC 1.2.1.12, 1.2.1.59), encoded by DSUI_RS07600.
- ATP + 3-Phosphoglycerate ⇌ ADP + 1,3-Bisphospho-D-glycerate in the cytosol. ATP:3-phospho-D-glycerate 1-phosphotransferase (EC 2.7.2.3), encoded by DSUI_RS07585.
- H2O + 1,3-Bisphospho-D-glycerate → Phosphate + H+ + 3-Phosphoglycerate in the cytosol. 3-Phospho-D-glyceroyl phosphate phosphohydrolase (EC 3.6.1.7), encoded by DSUI_RS06065.
- 2-Phospho-D-glycerate ⇌ 3-Phosphoglycerate in the cytosol. 2-Phospho-D-glycerate 2,3-phosphomutase (EC 5.4.2.1, 5.4.2.11, 5.4.2.12), encoded by DSUI_RS10590.
- Oxaloacetate + GTP → CO2 + GDP + Phosphoenolpyruvate in the cytosol. GTP:oxaloacetate carboxy-lyase (adding GTP;phosphoenolpyruvate-forming) (EC 4.1.1.32), encoded by DSUI_RS00650.
- ATP + Pyruvate ⇌ ADP + Phosphoenolpyruvate + H+ in the cytosol. ATP:pyruvate 2-O-phosphotransferase (EC 2.7.1.40), encoded by DSUI_RS00260.
- 2-Phospho-D-glycerate ⇌ H2O + Phosphoenolpyruvate in the cytosol. 2-phospho-D-glycerate hydro-lyase (phosphoenolpyruvate-forming) (EC 4.2.1.11), encoded by DSUI_RS11285.
- NAD + L-Lactate ⇌ NADH + Pyruvate + H+ in the cytosol. (S)-Lactate:NAD+ oxidoreductase (EC 1.1.1.27), encoded by DSUI_RS08140.
- Pyruvate + TPP + H+ → CO2 + 2-Hydroxyethyl-ThPP in the cytosol. pyruvate:thiamin diphosphate acetaldehydetransferase (decarboxylating) (EC 1.2.4.1, 2.2.1.6, 4.1.1.1), encoded by (DSUI_RS17300 and DSUI_RS17305 and DSUI_RS09385 and DSUI_RS09380) or DSUI_RS07690.
- Lipoamide + 2-Hydroxyethyl-ThPP ⇌ TPP + S-Acetyldihydrolipoamide in the cytosol. 2-(alpha-Hydroxyethyl)thiamine diphosphate:lipoamide (EC 1.2.4.1), encoded by DSUI_RS07690.
- Acetyl-CoA + Dihydrolipoamide ⇌ CoA + S-Acetyldihydrolipoamide in the cytosol. acetyl-CoA:enzyme N6-(dihydrolipoyl)lysine S-acetyltransferase (EC 2.3.1.12), encoded by DSUI_RS07685.
- Glyceraldehyde3-phosphate ⇌ Glycerone-phosphate in the cytosol. D-glyceraldehyde-3-phosphate aldose-ketose-isomerase (EC 5.3.1.1), encoded by DSUI_RS14940.
- NAD + Ethanol ⇌ NADH + H+ + Acetaldehyde in the cytosol. Ethanol:NAD+ oxidoreductase (EC 1.1.1.1, 1.1.1.71), encoded by DSUI_RS10850.
- H2O + NAD + Acetaldehyde → NADH + Acetate + 2 H+ in the cytosol. Acetaldehyde:NAD+ oxidoreductase (EC 1.2.1.3, 1.2.1.5), encoded by DSUI_RS07140 and DSUI_RS00525.
- ATP + CoA + Acetate ⇌ PPi + AMP + Acetyl-CoA + H+ in the cytosol. Acetate:CoA ligase (AMP-forming) (EC 6.2.1.1), encoded by DSUI_RS09765 and DSUI_RS10650.
- D-glucose-6-phosphate ⇌ beta-D-Glucose 6-phosphate in the cytosol. alpha-D-Glucose 6-phosphate ketol-isomerase (EC 5.1.3.15, 5.3.1.9), encoded by DSUI_RS06005.
- beta-D-Glucose 6-phosphate ⇌ D-fructose-6-phosphate in the cytosol. beta-D-Glucose 6-phosphate ketol-isomerase (EC 5.3.1.9), encoded by DSUI_RS06005.
- D-Glucose ⇌ beta-D-Glucose in the cytosol. D-glucose 1-epimerase (EC 5.1.3.3), encoded by DSUI_RS10630.
- D-glucose-6-phosphate → Glucose-1-phosphate in the cytosol. alpha-D-Glucose 1-phosphate 1,6-phosphomutase (EC 5.4.2.2, 5.4.2.5), no gene assigned.